Cardiolipin Biosynthesis CL(18:1(9Z)/18:2(9Z,12Z)/22:6(4Z,7Z,10Z,13Z,16Z,19Z)/18:0) (SMP0653359)

Organism: Rattus norvegicus
Category: Metabolite Pathway / Metabolic
Propagated by homology from SMP0214

Description
Cardiolipin (CL) is an important component of the inner mitochondrial membrane where it constitutes about 20% of the total lipid composition. It is essential for the optimal function of numerous enzymes that are involved in mitochondrial energy metabolism (Wikipedia). Cardiolipin biosynthesis occurs mainly in the mitochondria, but there also exists an alternative synthesis route for CDP-diacylglycerol that takes place in the endoplasmic reticulum. This second route may supplement this pathway. All membrane-localized enzymes are coloured dark green in the image. First, dihydroxyacetone phosphate (or glycerone phosphate) from glycolysis is used by the cytosolic enzyme glycerol-3-phosphate dehydrogenase [NAD(+)] to synthesize sn-glycerol 3-phosphate. Second, the mitochondrial outer membrane enzyme glycerol-3-phosphate acyltransferase esterifies an acyl-group to the sn-1 position of sn-glycerol 3-phosphate to form 1-acyl-sn-glycerol 3-phosphate (lysophosphatidic acid or LPA). Third, the enzyme 1-acyl-sn-glycerol-3-phosphate acyltransferase converts LPA into phosphatidic acid (PA or 1,2-diacyl-sn-glycerol 3-phosphate) by esterifying an acyl-group to the sn-2 position of the glycerol backbone. PA is then transferred to the inner mitochondrial membrane to continue cardiolipin synthesis. Fourth, magnesium-dependent phosphatidate cytidylyltransferase catalyzes the conversion of PA into CDP-diacylglycerol. Fifth, CDP-diacylglycerol--glycerol-3-phosphate 3-phosphatidyltransferase synthesizes phosphatidylglycerophosphate (PGP). Sixth, phosphatidylglycerophosphatase and protein-tyrosine phosphatase dephosphorylates PGP to form phosphatidylglycerol (PG). Last, cardiolipin synthase catalyzes the synthesis of cardiolipin by transferring a phosphatidyl group from a second CDP-diacylglycerol to PG. It requires a divalent metal cation cofactor.

References
PMID 15057822, PMID 22673903, PMID 15489334, PMID 15632090